A KEGG organism pathway
Organism: Bifidobacterium longum subsp. longum JCM 1217 (Prokaryotes > Bacteria > Actinomycetota > Bifidobacterium)
Projected from a reference pathway through KEGG orthologs, so not all of it need apply to this organism.

[Genes]
- BLLJ_1749: ribonuclease G [K08300; EC 3.1.26.12]
- BLLJ_0600: enolase [K01689; EC 4.2.1.11]
- BLLJ_1715: polynucleotide phosphorylase/polyadenylase [K00962; EC 2.7.7.8]
- BLLJ_0458: ATP-dependent DNA helicase RecQ [K03654; EC 5.6.2.4]
- BLLJ_0236: transcription termination factor Rho [K03628]
- BLLJ_0420: conserved hypothetical protein [K12574; EC 3.1.-.-]
- BLLJ_0121: chaperone DnaK [K04043]
- BLLJ_1448: chaperonin GroEL [K04077; EC 5.6.1.7]
- BLLJ_1770: polyphosphate kinase [K00937; EC 2.7.4.1]
- BLLJ_1919: putative RNA nucleotidyltransferase [K00974; EC 2.7.7.72, 3.1.3.-, 3.1.4.-]

This pathway is RNA degradation - Bifidobacterium longum subsp. longum JCM 1217.
KEGG pathway blm03018
Class: Genetic Information Processing > Folding, sorting and degradation
